KBase model GCF_000317305.3: Carbon fixation in photosynthetic organisms
Organism: Mycolicibacterium neoaurum VKM Ac-1815D
3 reactions and 5 genes.
The model file names no subsystems; reactions are grouped by the subsystem or pathway that their identifiers have in BiGG, VMH, KEGG or MetaCyc, so a group may be only a fragment of its pathway.

reaction | equation | compartment | EC | gene rule | PMID
rxn01334_c0: Sedoheptulose 1,7-bisphosphate D-glyceraldehyde-3-phosphate-lyase | Sedoheptulose 1,7-bisphosphate <-> Glycerone-phosphate + D-Erythrose4-phosphate | cytosol | 4.1.2.-, 4.1.2.13 | D174_RS04470 | -
rxn00785_c0: D-Fructose 6-phosphate:D-glyceraldehyde-3-phosphate glycolaldehyde transferase | D-fructose-6-phosphate + Glyceraldehyde3-phosphate <-> D-Xylulose5-phosphate + D-Erythrose4-phosphate | cytosol | 2.2.1.1 | D174_RS13010 or D174_RS03430 or D174_RS03435 | -
rxn00548_c0: D-fructose-6-phosphate D-erythrose-4-phosphate-lyase (adding phosphate; acetyl-phosphate-forming) | Phosphate + D-fructose-6-phosphate -> H2O + Acetylphosphate + D-Erythrose4-phosphate | cytosol | 4.1.2.22 | D174_RS12185 | -

Genes: D174_RS04470, D174_RS12185, D174_RS13010, D174_RS03430, D174_RS03435